blankName (saracardoso/Metabolic_Models): Fatty acid oxidation (part 3 of 3)
Organism: Homo sapiens
455 reactions and 65 genes.

306. RE3173R (MAR03507)
   H+ + NADPH + trans,cis,cis,cis,cis-2,12,15,18,21-tetracosapentaenoyl-CoA ⇌ 12,15,18,21-tetracosatetraenoyl-CoA + NADP+  (endoplasmic reticulum)
   Genes: ELOVL1
   Evidence: PMID 10970790

307. RE3120R (MAR03404), EC 1.2.1.48
   (5Z,8Z,11Z,14Z,17Z)-eicosapentaenoyl-CoA + H+ + malonyl-CoA → CO2 + CoA + 3-oxo-docosa-7,10,13,16,19-all-cis-pentaenoyl-CoA  (endoplasmic reticulum)
   Genes: ELOVL5 or ELOVL1 or ELOVL6 or ELOVL2
   Evidence: PMID 10970790

308. RE3121R (MAR03405), EC 6.2.1.24
   H+ + NADPH + 3-oxo-docosa-7,10,13,16,19-all-cis-pentaenoyl-CoA ⇌ NADP+ + 3(S)-hydroxy-docosa-7,10,13,16,19-all-cis-pentaenoyl-CoA  (endoplasmic reticulum)
   Genes: ELOVL1
   Evidence: PMID 10970790

309. RE3122R (MAR03410), EC 1.2.1.48
   3(S)-hydroxy-docosa-7,10,13,16,19-all-cis-pentaenoyl-CoA ⇌ H2O + 2-trans-7,10,13,16,19-all-cis-docosahexaenoyl-CoA  (endoplasmic reticulum)
   Genes: ELOVL1
   Evidence: PMID 10970790

310. RE3119R (MAR03403), EC 1.14.11.18
   H+ + NADPH + 2-trans-7,10,13,16,19-all-cis-docosahexaenoyl-CoA ⇌ (7Z,10Z,13Z,16Z,19Z)-docosapentaenoyl-CoA + NADP+  (endoplasmic reticulum)
   Genes: ELOVL1
   Evidence: PMID 10970790

311. RE3147C (MAR03437)
   (4Z,7Z,10Z,13Z,16Z,19Z)-docosahexaenoyl-CoA + 3 H+ + NADPH → (7Z,10Z,13Z,16Z)-docosatetraenoyl-CoA + NADP+  (cytosol)
   Evidence: PMID 10970790 Closed in the default model.

312. RE3148C (MAR03439)
   (7Z,10Z,13Z,16Z)-docosatetraenoyl-CoA + malonyl-CoA → 3-oxo-tetracosa-9,12,15,18,21-all-cis-pentaenoyl-CoA + CO2 + CoA + H+  (cytosol)
   Genes: ELOVL5 or ELOVL4 or ELOVL6 or ELOVL2
   Evidence: PMID 10970790

313. RE3147R (MAR03438)
   (4Z,7Z,10Z,13Z,16Z,19Z)-docosahexaenoyl-CoA + 3 H+ + NADPH ⇌ (7Z,10Z,13Z,16Z)-docosatetraenoyl-CoA + NADP+  (endoplasmic reticulum)
   Genes: ELOVL1
   Evidence: PMID 10970790

314. RE3161R (MAR03485)
   H+ + linoleoyl-CoA + malonyl-CoA → CO2 + CoA + 3-oxoeicosa-cis,cis-11,14-dienoyl-CoA  (endoplasmic reticulum)
   Genes: ELOVL5 or ELOVL1 or ELOVL6 or ELOVL2
   Evidence: PMID 10970790

315. RE3162R (MAR03487)
   H+ + NADPH + 3-oxoeicosa-cis,cis-11,14-dienoyl-CoA ⇌ NADP+ + (3S)-hydroxy-eicosa-cis,cis-11,14-dienoyl-CoA  (endoplasmic reticulum)
   Genes: ELOVL1
   Evidence: PMID 10970790

316. RE3163R (MAR03490)
   (3S)-hydroxy-eicosa-cis,cis-11,14-dienoyl-CoA ⇌ H2O + trans,cis,cis-2,11,14-eicosatrienoyl-CoA  (endoplasmic reticulum)
   Genes: ELOVL1
   Evidence: PMID 10970790

317. RE3164R (MAR03492)
   H+ + NADPH + trans,cis,cis-2,11,14-eicosatrienoyl-CoA ⇌ (11Z,14Z)-eicosadienoyl-CoA + NADP+  (endoplasmic reticulum)
   Genes: ELOVL1
   Evidence: PMID 10970790

318. RE3165R (MAR03494)
   dihomo-gamma-linolenoyl-CoA + H+ + malonyl-CoA → CO2 + CoA + 3-oxo-docosa-cis,cis,cis-10,13,16-trienoyl-CoA  (endoplasmic reticulum)
   Genes: ELOVL5 or ELOVL1 or ELOVL6 or ELOVL2
   Evidence: PMID 10970790

319. RE3166R (MAR03495), EC 6.2.1.3
   H+ + NADPH + 3-oxo-docosa-cis,cis,cis-10,13,16-trienoyl-CoA ⇌ NADP+ + 3(S)-hydroxy-10,13,16-all-cis-docosatrienoyl-CoA  (endoplasmic reticulum)
   Genes: ELOVL1
   Evidence: PMID 10970790

320. RE3167R (MAR03496), EC 1.3.1.70
   3(S)-hydroxy-10,13,16-all-cis-docosatrienoyl-CoA ⇌ H2O + trans,cis,cis,cis-2,10,13,16-docosatetraenoyl-CoA  (endoplasmic reticulum)
   Genes: ELOVL1
   Evidence: PMID 10970790

321. RE3168R (MAR03497), EC 2.3.1.16
   H+ + NADPH + trans,cis,cis,cis-2,10,13,16-docosatetraenoyl-CoA ⇌ 10,13,16-docosatrienoyl-CoA + NADP+  (endoplasmic reticulum)
   Genes: ELOVL1
   Evidence: PMID 10970790

322. Transport of 2-Methylcrotonoyl Coenzyme A into Cytosol (MAR04438)
   tiglyl-CoA [mitochondria] ⇌ tiglyl-CoA [cytosol]
   Genes: DBI
   Evidence: PMID 20511713, 11859412, 16908521, 8001684

323. Transport of (R)-3-Hydroxybutanoyl Coenzyme A into Cytosol (MAR04439)
   (R)-3-hydroxybutanoyl-CoA [mitochondria] ⇌ (R)-3-hydroxybutanoyl-CoA [cytosol]
   Genes: DBI
   Evidence: PMID 20511713, 11859412, 16908521, 8001684

324. Transport of Decenoyl Carnitine into Extra Cellular Space (MAR04463)
   Decenoyl Carnitine [cytosol] → Decenoyl Carnitine [extracellular]
   Evidence: PMID 19720082 Closed in the default model.

325. Transport of Butyryl Carnitine into the Extra Cellular Space (MAR04659), EC 1.1.1.62
   O-butanoylcarnitine [cytosol] → O-butanoylcarnitine [extracellular]
   Evidence: PMID 19720082 Closed in the default model.

326. Transport of Octenoyl Carnitine into the Extra Cellular Space (MAR04751)
   Octenoyl Carnitine [cytosol] → Octenoyl Carnitine [extracellular]
   Evidence: PMID 12828998 Closed in the default model.

327. Transport of Octanoyl Carnitine into the Extra Cellular Space (MAR04753)
   L-octanoylcarnitine [cytosol] → L-octanoylcarnitine [extracellular]
   Evidence: PMID 19720082 Closed in the default model.

328. Transport of Decanoate (N-C10:0) into the E.R. by Diffusion (MAR04783)
   decanoic acid [cytosol] ⇌ decanoic acid [endoplasmic reticulum]
   Evidence: PMID 20086080, 16829065, 19801636, 10446294

329. Fatty Acid Omega Oxidation (Mc10->W-Ohmc10), Endoplasmatic Reticulum (MAR06348)
   H+ + NADPH + O2 + decanoic acid → H2O + NADP+ + W-Hydroxydecanoicacid  (endoplasmic reticulum)
   Genes: CYP4F2 and CYP4F3

330. Transport of W-Hydroxydecanoic Acid by Diffusion (MAR06724)
   W-Hydroxydecanoicacid [endoplasmic reticulum] ⇌ W-Hydroxydecanoicacid [cytosol]
   Evidence: PMID 10331655, 11478366

331. Fatty Acid Omega Oxidation (W-Ohmc10->Dc10) (MAR06376)
   H2O + 2 NAD+ + W-Hydroxydecanoicacid → 3 H+ + 2 NADH + Sebacicacid  (cytosol)
   Genes: ALDH3A2 and ADH5

332. Activation of Sebacic Acidd (MAR06804)
   ATP + CoA + Sebacicacid → AMP + PPi + Sebacoyl Coenzyme A  (cytosol)
   Evidence: PMID 16103133 Closed in the default model.

333. Transport of Sebacic Acid into Cytosol (Diffusion) (MAR06805)
   Sebacicacid [peroxisome] ⇌ Sebacicacid [cytosol]
   Evidence: PMID 20086080, 16829065, 19801636, 10446294

334. Transport of Dodecenoyl Carnitine into Extra Cellular Space (MAR04798)
   Dodecenoyl Carnitine [cytosol] → Dodecenoyl Carnitine [extracellular]
   Evidence: PMID 20026021 Closed in the default model.

335. Transport of Decadienoyl Carnitine into the Extra Cellular Space (MAR04801)
   Decadienoyl Carnitine [cytosol] → Decadienoyl Carnitine [extracellular]
   Evidence: PMID 21215187 Closed in the default model.

336. Absorption Or Uptake of 13-Docosenoic Acid into Cells (MAR04805)
   ATP [cytosol] + cis-erucic acid [extracellular] + CoA [cytosol] → AMP [cytosol] + PPi [cytosol] + 13-Docosenoyl Coenzyme A [cytosol]
   Genes: SLC27A5 or SLC27A6 or SLC27A1 or SLC27A2 or SLC27A3 or SLC27A4
   Evidence: PMID 16868315, 17901542, 16357361, 17495600

337. Transport of Docosanoic Acid by Diffusion (MAR04807)
   behenic acid [cytosol] ⇌ behenic acid [endoplasmic reticulum]
   Evidence: PMID 10331655, 11478365

338. Fatty Acid Omega Oxidation by Hydroxylases (C22->C22Dc), Endoplasmatic Reticulum (MAR05425)
   behenic acid + 2 H+ + 3 NADPH + 3 O2 → 4 H2O + 3 NADP+ + Docosanedioicacid  (endoplasmic reticulum)
   Genes: CYP4F2 and CYP4F3
   Evidence: PMID 15716582, 19783438 Closed in the default model.

339. Transport of Docosanedioic Acid by Diffusion (MAR04809)
   Docosanedioicacid [endoplasmic reticulum] → Docosanedioicacid [cytosol]
   Evidence: PMID 10331655, 11478366 Closed in the default model.

340. Excretion of Docosanedioic Acid (MAR04813)
   Docosanedioicacid [cytosol] ⇌ Docosanedioicacid [extracellular]
   Evidence: PMID 15716582

341. Fatty Acid Omega Oxidation (C22->W-Ohc22), Endoplasmatic Reticulum (MAR05427)
   behenic acid + NADPH + O2 → H2O + NADP+ + W-Hydroxydocosanoicacid  (endoplasmic reticulum)
   Genes: CYP4F2 and CYP4F3
   Evidence: PMID 15716582, 19783438

342. Transport of W-Hydroxydocosanoic Acid by Diffusion (MAR06769)
   W-Hydroxydocosanoicacid [endoplasmic reticulum] ⇌ W-Hydroxydocosanoicacid [cytosol]
   Evidence: PMID 10331655, 11478366

343. Fatty Acid Omega Oxidation (W-Ohc22->C22Dc) (MAR06350)
   H2O + 2 NAD+ + W-Hydroxydocosanoicacid → 2 H+ + 2 NADH + Docosanedioicacid  (cytosol)
   Genes: ALDH3A2 and ADH5
   Evidence: PMID 15716582

344. Fatty Acid Beta Oxidation (C10:1->C8:0), Peroxisomal (MAR04968)
   (2E)-decenoyl-CoA + CoA + H2O + NAD+ → acetyl-CoA + H+ + NADH + octanoyl-CoA  (peroxisome)
   Genes: ACAA1 and EHHADH and HSD17B4
   Evidence: PMID 20558530

345. Fatty Acid Beta Xoidation (C12:1->C10), Peroxisomal (MAR05069)
   (2E)-dodecenoyl-CoA + CoA + H2O + NAD+ → acetyl-CoA + decanoyl-CoA + H+ + NADH  (peroxisome)
   Genes: ACAA1 and EHHADH and HSD17B4
   Evidence: PMID 10709653, 11296696, 11330072, 16766224

346. Fatty Acid Alpha Oxidation (2-Hydroxyphytanoyl Coenzyme A) (NADP), Peroxisomal (MAR05186)
   2-hydroxyphytanoyl-CoA + H2O + NADP+ → formyl-CoA + 2 H+ + NADPH + pristanic acid  (peroxisome)
   Genes: ALDH3A2 and HACL1
   Evidence: PMID 11356164, 8144536

347. Fatty Acid Alpha Oxidation (2-Hydroxyphytanoyl Coenzyme A) (NAD), Peroxisomal (MAR05187)
   2-hydroxyphytanoyl-CoA + H2O + NAD+ → formyl-CoA + 2 H+ + NADH + pristanic acid  (peroxisome)
   Genes: ALDH3A2 and HACL1
   Evidence: PMID 11591435

348. Fatty Acid Omega Oxidation (C16->W-Ohc16), Endoplasmatic Reticulum (MAR05341)
   H+ + NADPH + O2 + palmitate → H2O + NADP+ + 16-hydroxyhexadecanoic acid  (endoplasmic reticulum)
   Genes: CYP4F2 and CYP4F3
   Evidence: PMID 4703570, 9827430, 15060085 Closed in the default model.

349. Transport of W-Hydroxypalmitic Acid by Diffusion (MAR06773)
   16-hydroxyhexadecanoic acid [endoplasmic reticulum] → 16-hydroxyhexadecanoic acid [cytosol]
   Evidence: PMID 10331655, 11478366 Closed in the default model.

350. Fatty Acid Omega Oxidation (W-Ohc16->C16Dc) (MAR06349)
   16-hydroxyhexadecanoic acid + H2O + 2 NAD+ → 3 H+ + 2 NADH + Hexadecanediocacid  (cytosol)
   Genes: ALDH3A2 and ADH5
   Evidence: PMID 15060085, 4062873

351. Transport of Hexadecanedioc Acid by Diffusion (MAR06498)
   Hexadecanediocacid [cytosol] ⇌ Hexadecanediocacid [endoplasmic reticulum]
   Evidence: PMID 10331655, 11478366

352. Fatty Acid Activation (C16Dc), Endoplasmatic Reticulum (MAR05334)
   ATP + CoA + Hexadecanediocacid → AMP + PPi + Hexadecanedioyl Coenzyme A  (endoplasmic reticulum)
   Genes: ACSL5
   Evidence: PMID 15060085, 4062873

353. Transport of Hexadecanedioyl Coa (MAR06499)
   Hexadecanedioyl Coenzyme A [endoplasmic reticulum] ⇌ Hexadecanedioyl Coenzyme A [cytosol]
   Genes: DBI
   Evidence: PMID 20511713, 11859412, 16908521, 8001684

354. Transport of Hexadecanedioyl Coa (MAR06502)
   Hexadecanedioyl Coenzyme A [endoplasmic reticulum] → Hexadecanedioyl Coenzyme A [peroxisome]
   Genes: DBI
   Evidence: PMID 20511713, 11859412, 16908521, 8001684

355. Fatty Acid Beta Oxidation (C16Dc->C14Dc), Peroxisomal (MAR05331)
   CoA + H2O + NAD+ + O2 + Hexadecanedioyl Coenzyme A → acetyl-CoA + H+ + H2O2 + NADH + Tetradecanedioyl Coenzyme A  (peroxisome)
   Genes: ACAA1 and EHHADH and HSD17B4 and ACOX1
   Evidence: PMID 15060085, 9827430

356. Fatty Acid Beta Oxidation (C14Dc->C12Dc), Peroxisomal (MAR05182)
   CoA + H2O + NAD+ + O2 + Tetradecanedioyl Coenzyme A → acetyl-CoA + H+ + H2O2 + NADH + Dodecanedioyl Coenzyme A  (peroxisome)
   Genes: ACAA1 and EHHADH and HSD17B4 and ACOX1
   Evidence: PMID 15060085, 9827430, 12651823

357. Thioesterification of Dodecanedioyl Coenzyme A for Release into Cytosol (MAR04509)
   H2O + Dodecanedioyl Coenzyme A → CoA + H+ + Dodecanedioic Acid  (peroxisome)
   Genes: ACOT8
   Evidence: PMID 15007068, 18538142, 16141203

358. Transport of Dodecanedioic Acid by Diffusion (MAR04515)
   Dodecanedioic Acid [peroxisome] ⇌ Dodecanedioic Acid [cytosol]
   Evidence: PMID 20086080, 16829065, 19801636, 10446294

359. Activation of Dodecanedioic Acid (MAR04511)
   ATP + CoA + Dodecanedioic Acid → AMP + PPi + Dodecanedioyl Coenzyme A  (cytosol)
   Evidence: PMID 16103133 Closed in the default model.

360. Fatty Acid Beta Oxidation (C12Dc->C10Dc), Peroxisomal (MAR05100)
   CoA + H2O + NAD+ + O2 + Dodecanedioyl Coenzyme A → acetyl-CoA + H+ + H2O2 + NADH + Sebacoyl Coenzyme A  (peroxisome)
   Genes: ACAA1 and EHHADH and HSD17B4 and ACOX1
   Evidence: PMID 15060085, 9827430, 20543534

361. Fatty Acid Beta Oxidation (C10Dc->C8Dc) (MAR05026)
   CoA + H2O + NAD+ + O2 + Sebacoyl Coenzyme A → acetyl-CoA + H+ + H2O2 + NADH + Suberyl Coenzyme A  (peroxisome)
   Genes: ACAA1 and EHHADH and HSD17B4 and ACOX1
   Evidence: PMID 15060085, 9827430

362. Fatty Acid Beta Oxidation (C8Dc->C6Dc), Peroxisomal (MAR06345)
   CoA + H2O + NAD+ + O2 + Suberyl Coenzyme A → acetyl-CoA + H+ + H2O2 + NADH + Adipoyl Coenzyme A  (peroxisome)
   Genes: ACAA1 and EHHADH and HSD17B4 and ACOX1
   Evidence: PMID 15060085, 9827430

363. Production of Adipoyl Carnitine (MAR04445)
   L-carnitine + Adipoyl Coenzyme A ⇌ CoA + Adipoyl Carnitine  (peroxisome)
   Genes: CROT
   Evidence: PMID 15060085, 18264800, 20560540

364. Thioesterification of Adipoyl Coenzyme A for Release into Cytosol (MAR04447)
   H2O + Adipoyl Coenzyme A → CoA + H+ + Adipic Acid  (peroxisome)
   Genes: ACOT8
   Evidence: PMID 15007068, 18538142, 16141203

365. Transport into Cytosol (Diffusion) (MAR04443)
   Adipic Acid [peroxisome] ⇌ Adipic Acid [cytosol]
   Evidence: PMID 20086080, 16829065, 19801636, 10446294

366. Activation of Adipic Acid for Formation of Adipoyl Carnitine (MAR04441)
   ATP + CoA + Adipic Acid → AMP + PPi + Adipoyl Coenzyme A  (cytosol)
   Evidence: PMID 16103133 Closed in the default model.

367. Fatty Acid Beta Oxidation (C6Dc->C4Dc), Peroxisomal (MAR06285)
   CoA + H2O + NAD+ + O2 + Adipoyl Coenzyme A → acetyl-CoA + H+ + H2O2 + NADH + succinyl-CoA  (peroxisome)
   Genes: ACAA1 and EHHADH and HSD17B4 and ACOX1
   Evidence: PMID 15060085, 9827430

368. Production of Succinyl Carnitine (MAR06847)
   L-carnitine + succinyl-CoA ⇌ CoA + Succinyl Carnitine  (peroxisome)
   Genes: CROT
   Evidence: PMID 15060085, 18264800, 20560540

369. Thioesterification of Succinyl Coenzyme A for Release into Cytosol (MAR06852)
   H2O + succinyl-CoA → CoA + H+ + succinate  (peroxisome)
   Genes: ACOT8 or ACOT4
   Evidence: PMID 15007068, 18538142, 16141203

370. Formation of 3-Hydroxy-Adipoyl Coa (MAR11529), EC 1.3.3.6, 4.2.1.17
   H2O + O2 + Adipoyl Coenzyme A → H2O2 + 3-Hydroxy-Adipoyl Coenzyme A  (peroxisome)
   Genes: (EHHADH and ACOX1) or (ECH1 and ACOX1)
   Evidence: PMID 2739576

371. Formation of 3-Hydroxy-Adipate (MAR11530)
   H2O + 3-Hydroxy-Adipoyl Coenzyme A → CoA + H+ + 3-Hydroxy-Adipate  (peroxisome)
   Evidence: PMID 2739576

372. Thioesterification of Suberyl Coenzyme A for Release into Cytosol (MAR06777)
   H2O + Suberyl Coenzyme A → CoA + H+ + Suberic Acid  (peroxisome)
   Genes: ACOT8
   Evidence: PMID 15007068, 18538142, 16141203

373. Transport of Suberic Acid into Cytosol (Diffusion) (MAR06821)
   Suberic Acid [peroxisome] ⇌ Suberic Acid [cytosol]
   Evidence: PMID 20086080, 16829065, 19801636, 10446294

374. Activation of Suberic Acid for Formation of Suberyl Carnitine (MAR06833)
   ATP + CoA + Suberic Acid → AMP + PPi + Suberyl Coenzyme A  (cytosol)
   Evidence: PMID 16103133 Closed in the default model.

375. Production of Suberyl Carnitine (MAR06832)
   L-carnitine + Suberyl Coenzyme A ⇌ CoA + Suberyl Carnitine  (peroxisome)
   Genes: CROT
   Evidence: PMID 15060085, 18264800, 20560540

376. Formation of 3-Hydoxy-Suberyl Coa (MAR11539), EC 1.3.3.6, 4.2.1.17
   H2O + O2 + Suberyl Coenzyme A → H2O2 + 3-Hydoxy-Suberyl Coenzyme A  (peroxisome)
   Genes: (EHHADH and ACOX1) or (ECH1 and ACOX1)

377. Formation of 3-Hydoxy-Suberic Acid (MAR11540)
   H2O + 3-Hydoxy-Suberyl Coenzyme A → CoA + H+ + 3-Hydoxy-Suberic Acid  (peroxisome)

378. Production of Sebacoyl Carnitine (MAR06809)
   L-carnitine + Sebacoyl Coenzyme A ⇌ CoA + Sebacoyl Carnitine  (peroxisome)
   Genes: CROT
   Evidence: PMID 15060085, 18264800, 20560540

379. Thioesterification of Sebacoylcoa for Release into Cytosol (MAR06810)
   H2O + Sebacoyl Coenzyme A → CoA + H+ + Sebacicacid  (peroxisome)
   Genes: ACOT8
   Evidence: PMID 15007068, 18538142, 16141203

380. Formation of 3-Hydroxy-Sebacoyl Coa (MAR11534), EC 1.3.3.6, 4.2.1.17
   H2O + O2 + Sebacoyl Coenzyme A → H2O2 + 3-Hydroxy-Sebacoyl Coenzyme A  (peroxisome)
   Genes: (EHHADH and ACOX1) or (ECH1 and ACOX1)
   Evidence: PMID 8295400, 14708889, 1444166

381. Formation of 3-Hydroxy-Sebacic Acid (MAR11535)
   H2O + 3-Hydroxy-Sebacoyl Coenzyme A → CoA + H+ + 3-Hydroxy-Sebacic Acid  (peroxisome)
   Evidence: PMID 8295400, 14708889, 1444166

382. Production of Dodecanedioyl Carnitine (MAR05106)
   L-carnitine + Dodecanedioyl Coenzyme A ⇌ CoA + Dodecanedioyl Carnitine  (peroxisome)
   Genes: CROT
   Evidence: PMID 15060085, 18264800, 20560540

383. Fatty Acid Beta Oxidation (C17->C15), Mitochondrial (MAR05343)
   CoA + FAD + H2O + heptadecanoyl-CoA + NAD+ → acetyl-CoA + FADH2 + H+ + NADH + pentadecanoyl-CoA  (mitochondria)
   Genes: ACADVL and HADHA and HADHB
   Evidence: PMID 18391478

384. Beta Oxidation of Long Chain Fatty Acid (Odd Chain) (MAR00755), EC 1.3.99.3
   6 CoA + 6 FAD + 6 H2O + 6 NAD+ + pentadecanoyl-CoA → 6 acetyl-CoA + 6 FADH2 + 6 H+ + 6 NADH + propanoyl-CoA  (mitochondria)
   Genes: ACADM or ACADS
   Evidence: PMID 2565344

385. Fatty Acid Beta Oxidation (C15->C13), Mitochondrial (MAR05185)
   CoA + FAD + H2O + NAD+ + pentadecanoyl-CoA → acetyl-CoA + FADH2 + H+ + NADH + Tridecanoyl Coenzyme A  (mitochondria)
   Genes: ACADVL and HADHA and HADHB
   Evidence: PMID 18391478

386. Fatty Acid Beta Oxidation (C13->C11), Mitochondrial (MAR05110)
   CoA + FAD + H2O + NAD+ + Tridecanoyl Coenzyme A → acetyl-CoA + FADH2 + H+ + NADH + Undecanoyl Coenzyme A  (mitochondria)
   Genes: ACADVL and HADHA and HADHB
   Evidence: PMID 18391478

387. Fatty Acid Beta Oxidation (C11->C9), Mitochondrial (MAR05030)
   CoA + FAD + H2O + NAD+ + Undecanoyl Coenzyme A → acetyl-CoA + FADH2 + H+ + NADH + Nonanoyl Coenzyme A  (mitochondria)
   Genes: ACADM and ECHS1 and HADH and ACAA2
   Evidence: PMID 18391478

388. Fatty Acid Beta Oxidation (C9->C7), Mitochondrial (MAR06347)
   CoA + FAD + H2O + NAD+ + Nonanoyl Coenzyme A → acetyl-CoA + FADH2 + H+ + NADH + Heptanoyl Coenzyme A  (mitochondria)
   Genes: ACADM and ECHS1 and HADH and ACAA2
   Evidence: PMID 18391478

389. Fatty Acid Beta Oxidation (C7->C5), Mitochondrial (MAR06319)
   CoA + FAD + H2O + NAD+ + Heptanoyl Coenzyme A → acetyl-CoA + FADH2 + H+ + NADH + Pentanoyl Coenzyme A  (mitochondria)
   Genes: ACADM and ECHS1 and HADH and ACAA2
   Evidence: PMID 18391478

390. Fatty Acid Beta Oxidation (C5->C3), Mitochondrial (MAR05988)
   CoA + FAD + H2O + NAD+ + Pentanoyl Coenzyme A → acetyl-CoA + FADH2 + H+ + NADH + propanoyl-CoA  (mitochondria)
   Genes: ACADS and ECHS1 and HADH and ACAA2
   Evidence: PMID 10200137

391. Fatty Acid Beta Oxidation (C18:2->C16:2), Mitochondrial (MAR05356)
   CoA + FAD + H2O + linoleoyl-CoA + NAD+ → acetyl-CoA + FADH2 + H+ + NADH + 7,10-Hexadecadienoyl Coenzyme A  (mitochondria)
   Genes: ACADVL and HADHA and HADHB

392. Fatty Acid Beta Oxidation (C16:2->C14:2), Mitochondrial (MAR05191)
   CoA + FAD + H2O + NAD+ + 7,10-Hexadecadienoyl Coenzyme A → acetyl-CoA + FADH2 + H+ + NADH + 5,8-Tetradecadienoyl Coenzyme A  (mitochondria)
   Genes: ACADVL and HADHA and HADHB
   Evidence: PMID 20195903, 20490924, 17143551

393. Fatty Acid Beta Oxidation (C18:2->C18:2Oh), Mitochondrial (MAR05357)
   FAD + H2O + linoleoyl-CoA → FADH2 + 3-Hydroxyoctadecadienoyl Coenzyme A  (mitochondria)
   Genes: ACADVL and HADHA
   Evidence: PMID 9510849

394. Transport of 3-Hydroxyoctadecadienoyl Coenzyme A from Mitochondria into Cytosol (MAR06688)
   3-Hydroxyoctadecadienoyl Coenzyme A [mitochondria] ⇌ 3-Hydroxyoctadecadienoyl Coenzyme A [cytosol]
   Genes: DBI
   Evidence: PMID 20511713, 11859412, 16908521, 8001684

395. Fatty Acid Beta Oxidation (C22:5->C22:6), Mitochondrial (MAR05380)
   (4Z,7Z,10Z,13Z,16Z)-docosapentaenoyl-CoA + FAD → FADH2 + 2,4,7,10,13,16-Docosahexenoyl Coenzyme A  (mitochondria)
   Genes: ACADVL
   Evidence: PMID 17374501

396. Fatty Acid Beta Oxidation (C22:6->C22:5), Mitochondrial (MAR05404)
   H+ + NADPH + 2,4,7,10,13,16-Docosahexenoyl Coenzyme A → NADP+ + 3,7,10,13,16-Docosapentenoyl Coenzyme A  (mitochondria)
   Genes: DECR1
   Evidence: PMID 7818482

397. Isomerization (C22:5), Mitochondrial (MAR05383)
   3,7,10,13,16-Docosapentenoyl Coenzyme A → 2,7,10,13,16-Docosapentenoyl Coenzyme A  (mitochondria)
   Genes: ECI1
   Evidence: PMID 15351645

398. Fatty Acid Beta Oxidation (C22:5->C20:4), Mitochondrial (MAR05378)
   CoA + H2O + NAD+ + 2,7,10,13,16-Docosapentenoyl Coenzyme A → acetyl-CoA + H+ + NADH + 5,8,11,14-Eicosatetraenoyl Coenzyme A  (mitochondria)
   Genes: HADHA and HADHB
   Evidence: PMID 20195903, 20490924, 17143551

399. Fatty Acid Beta Oxidation (C20:4->C18:4), Mitochondrial (MAR05373)
   CoA + FAD + H2O + NAD+ + 5,8,11,14-Eicosatetraenoyl Coenzyme A → acetyl-CoA + FADH2 + H+ + NADH + 3,6,9,12-Octadecatetraenoyl Coenzyme A  (mitochondria)
   Genes: ACADVL and HADHA and HADHB
   Evidence: PMID 20195903, 20490924, 17143551

400. Isomerization of (C18:4), Mitochondrial (MAR05367)
   3,6,9,12-Octadecatetraenoyl Coenzyme A → 2,6,9,12-Octadecatetraenoyl Coenzyme A  (mitochondria)
   Genes: ECI1
   Evidence: PMID 15351645

401. Fatty Acid Beta Oxidation (C18:4->C16:3), Mitochondrial (MAR05360)
   CoA + H2O + NAD+ + 2,6,9,12-Octadecatetraenoyl Coenzyme A → acetyl-CoA + H+ + NADH + 4,7,10-Hexadecatrienoyl Coenzyme A  (mitochondria)
   Genes: HADHA and HADHB
   Evidence: PMID 20195903, 20490924, 17143551

402. Fatty Acid Beta Oxidation (C22:6->C22:7), Mitochondrial (MAR05408)
   (4Z,7Z,10Z,13Z,16Z,19Z)-docosahexaenoyl-CoA + FAD → FADH2 + 2,4,7,10,13,16,19-Docosaheptenoyl Coenzyme A  (mitochondria)
   Genes: ACADVL
   Evidence: PMID 17374501

403. Fatty Acid Beta Oxidation (C22:7->C22:6), Mitochondrial (MAR05412)
   H+ + NADPH + 2,4,7,10,13,16,19-Docosaheptenoyl Coenzyme A → NADP+ + 3,7,10,13,16,19-Docosahexenoyl Coenzyme A  (mitochondria)
   Genes: DECR1
   Evidence: PMID 7818482

404. Isomerization (C22:6), Mitochondrial (MAR05410)
   3,7,10,13,16,19-Docosahexenoyl Coenzyme A → 2,7,10,13,16,19-Docosahexenoyl Coenzyme A  (mitochondria)
   Genes: ECI1
   Evidence: PMID 15351645

405. Fatty Acid Beta Oxidation (C22:6->C20:5), Mitochondrial (MAR05403)
   CoA + H2O + NAD+ + 2,7,10,13,16,19-Docosahexenoyl Coenzyme A → acetyl-CoA + H+ + NADH + 5,8,11,14,17-Eicosapentenoyl Coenzyme A  (mitochondria)
   Genes: ACADVL and HADHA and HADHB
   Evidence: PMID 20195903, 20490924, 17143551

406. Fatty Acid Beta Oxidation (C20:5->C18:5), Mitochondrial (MAR05376)
   CoA + FAD + H2O + NAD+ + 5,8,11,14,17-Eicosapentenoyl Coenzyme A → acetyl-CoA + FADH2 + H+ + NADH + 3,6,9,12,15-Octadecapentenoyl Coenzyme A  (mitochondria)
   Genes: ACADVL and HADHA and HADHB
   Evidence: PMID 20195903, 20490924, 17143551

407. Isomerization (C18:5), Mitochondrial (MAR05370)
   3,6,9,12,15-Octadecapentenoyl Coenzyme A → 2,6,9,12,15-Octadecapentenoyl Coenzyme A  (mitochondria)
   Genes: ECI1
   Evidence: PMID 15351645

408. Fatty Acid Beta Oxidation (C18:5->C16:4), Mitochondrial (MAR05369)
   CoA + H2O + NAD+ + 2,6,9,12,15-Octadecapentenoyl Coenzyme A → acetyl-CoA + H+ + NADH + 4,7,10,13-Hexadecatetraenoyl Coenzyme A  (mitochondria)
   Genes: ACADVL and HADHA and HADHB
   Evidence: PMID 20195903, 20490924, 17143551

409. Hydrolysis of 5, 8, 11, 14, 17-Eicosapentenoylcoa to 5, 8, 11, 14, 17-Eicosapentenoic Acid (MAR11752), EC 3.1.2.2
   H2O + 5,8,11,14,17-Eicosapentenoyl Coenzyme A → CoA + H+ + 5,8,11,14,17-Eicosapentenoic Acid  (mitochondria)
   Genes: ACOT7 or ACOT8 or ACOT13 or ACOT2
   Evidence: PMID 11755680

410. Fatty Acid Beta Oxidation (C24:1->C22:1), Peroxisomal (MAR05428)
   (15Z)-tetracosenoyl-CoA + CoA + H2O + NAD+ + O2 → acetyl-CoA + H+ + H2O2 + NADH + 13-Docosenoyl Coenzyme A  (peroxisome)
   Genes: ACAA1 and EHHADH and HSD17B4 and ACOX1
   Evidence: PMID 20626744

411. Fatty Acid Beta Oxidation (C22:1->C20:1), Peroxisomal (MAR05377)
   CoA + H2O + NAD+ + O2 + 13-Docosenoyl Coenzyme A → acetyl-CoA + H+ + H2O2 + NADH + 11-Eicosenoyl Coenzyme A  (peroxisome)
   Genes: ACAA1 and EHHADH and HSD17B4 and ACOX1
   Evidence: PMID 20626744

412. Fatty Acid Beta Xoidation (C20:1->C18:1), Peroxisomal (MAR05372)
   CoA + H2O + NAD+ + O2 + 11-Eicosenoyl Coenzyme A → acetyl-CoA + H+ + H2O2 + NADH + 9-Octadecenoyl Coenzyme A  (peroxisome)
   Genes: ACAA1 and EHHADH and HSD17B4 and ACOX1
   Evidence: PMID 20626744, 3821403

413. Fatty Acid Beta Xoidation (C18:1->C16:1), Peroxisomal (MAR05350)
   CoA + H2O + NAD+ + O2 + 9-Octadecenoyl Coenzyme A → acetyl-CoA + H+ + H2O2 + NADH + 7-Hexadecenoyl Coenzyme A  (peroxisome)
   Genes: ACAA1 and EHHADH and HSD17B4 and ACOX1
   Evidence: PMID 10709653, 11296696, 11330072, 16766224, 3821403

414. Fatty Acid Beta Xoidation (C16:1->C14:1), Peroxisomal (MAR05189)
   CoA + H2O + NAD+ + O2 + 7-Hexadecenoyl Coenzyme A → acetyl-CoA + H+ + H2O2 + NADH + 5-Tetradecenoyl Coenzyme A  (peroxisome)
   Genes: ACAA1 and EHHADH and HSD17B4 and ACOX1
   Evidence: PMID 10709653, 11296696, 11330072, 16766224

415. Fatty Acid Beta Xoidation (C14:1->C12:1), Peroxisomal (MAR05119)
   CoA + H2O + NAD+ + O2 + 5-Tetradecenoyl Coenzyme A → (3Z)-dodecenoyl-CoA + acetyl-CoA + H+ + H2O2 + NADH  (peroxisome)
   Genes: ACAA1 and EHHADH and HSD17B4 and ACOX1
   Evidence: PMID 10709653, 11296696, 11330072, 16766224

416. Fatty Acid Beta Oxidation (C5->C5Oh), Mitochondrial (MAR05999)
   3-methylcrotonyl-CoA + H2O → 3-Hydroxyisovaleryl Coenzyme A  (mitochondria)
   Evidence: PMID 8582058

417. Transport of 3-Hydroxyisovalerylcoa from Mitochondria into the Cytosol (MAR06503)
   3-Hydroxyisovaleryl Coenzyme A [mitochondria] ⇌ 3-Hydroxyisovaleryl Coenzyme A [cytosol]
   Genes: DBI
   Evidence: PMID 20511713, 11859412, 16908521, 8001684

418. Fatty Acid Beta Oxidation Trans (C18:2->C16:2), Mitochondrial (MAR06452)
   (6Z,9Z)-octadecadienoyl-CoA + CoA + FAD + H2O + NAD+ → acetyl-CoA + FADH2 + H+ + NADH + Trans7,10-Hexadecadienoyl Coenzyme A  (mitochondria)
   Genes: ACADVL and HADHA and HADHB
   Evidence: PMID 20195903, 20490924, 17143551

419. Fatty Acid Beta Oxidation (C16:2->C16:2Oh), Mitochondrial (MAR05192)
   FAD + H2O + Trans7,10-Hexadecadienoyl Coenzyme A → FADH2 + 3-Hydroxy Trans7,10-Hexadecadienoyl Coenzyme A  (mitochondria)
   Genes: ACADVL and HADHA
   Evidence: PMID 21281499

420. Transport of 3-Hydroxy Trans7, 10-Hexadecadienoylcoa from Mitochondria into Cytosol (MAR04616)
   3-Hydroxy Trans7,10-Hexadecadienoyl Coenzyme A [mitochondria] ⇌ 3-Hydroxy Trans7,10-Hexadecadienoyl Coenzyme A [cytosol]
   Genes: DBI
   Evidence: PMID 20511713, 11859412, 16908521, 8001684

421. Fatty Acid Beta Oxidation Trans (C16:2->C14:2), Mitochondrial (MAR06449)
   CoA + FAD + H2O + NAD+ + Trans7,10-Hexadecadienoyl Coenzyme A → acetyl-CoA + FADH2 + H+ + NADH + Trans5,8Tetradecadienoyl Coenzyme A  (mitochondria)
   Genes: ACADVL and HADHA and HADHB
   Evidence: PMID 20195903, 20490924, 17143551

422. Fatty Acid Beta Oxidation (C14:2->C14:2Oh), Mitochondrial (MAR05176)
   FAD + H2O + Trans5,8Tetradecadienoyl Coenzyme A → FADH2 + 3-Hydroxy Trans5,8Tetradecadienoyl Coenzyme A  (mitochondria)
   Genes: ACADVL and HADHA
   Evidence: PMID 21281499

423. Transport of 3-Hydroxytetradeca Dienoyl Coenzyme A from Mitochondria into Cytosol (MAR04578)
   3-Hydroxy Trans5,8Tetradecadienoyl Coenzyme A [mitochondria] ⇌ 3-Hydroxy Trans5,8Tetradecadienoyl Coenzyme A [cytosol]
   Genes: DBI
   Evidence: PMID 20511713, 11859412, 16908521, 8001684

424. Fatty Acid Beta Oxidation Trans (C14:2->C12:2), Mitochondrial (MAR06437)
   CoA + FAD + H2O + NAD+ + Trans5,8Tetradecadienoyl Coenzyme A → acetyl-CoA + FADH2 + H+ + NADH + Trans3,6Dodecadienoyl Coenzyme A  (mitochondria)
   Genes: ACADVL and HADHA and HADHB
   Evidence: PMID 20195903, 20490924, 17143551

425. Isomerization Trans (C12:2), Mitochondrial (MAR06418)
   Trans3,6Dodecadienoyl Coenzyme A → Trans2,6Dodecadienoyl Coenzyme A  (mitochondria)
   Genes: ECI1
   Evidence: PMID 15351645

426. Fatty Acid Beta Oxidation Trans (C12:2->C10:1), Mitochondrial (MAR06407)
   CoA + H2O + NAD+ + Trans2,6Dodecadienoyl Coenzyme A → acetyl-CoA + H+ + NADH + Trans4Decenoyl Coenzyme A  (mitochondria)
   Genes: ECHS1 and HADH and ACAA2
   Evidence: PMID 20195903, 20490924, 17143551

427. Fatty Acid Beta Oxidation Trans (C10:1->C10:2), Mitochondrial (MAR06378)
   FAD + Trans4Decenoyl Coenzyme A → FADH2 + Cis2Trans4Decadienoyl Coenzyme A  (mitochondria)
   Genes: ACADM
   Evidence: PMID 15337167

428. Fatty Acid Beta Oxidation Trans (C10:2->C10:1), Mitochondrial (MAR06390)
   H+ + NADPH + Cis2Trans4Decadienoyl Coenzyme A → NADP+ + trans-3-decenoyl-CoA  (mitochondria)
   Genes: DECR1
   Evidence: PMID 7818482

429. Hydrolysis of Trans7, 10-Hexadecadienoylcoa to 7Z, 10Z-Hexadecadienoic Acid (MAR11736), EC 3.1.2.2
   H2O + Trans7,10-Hexadecadienoyl Coenzyme A → CoA + H+ + 7Z,10Z-Hexadecadienoic Acid  (mitochondria)
   Genes: ACOT7 or ACOT8 or ACOT13 or ACOT2
   Evidence: PMID 11755680

430. Transport of Glutaryl Coenzyme A from Mitochondria into Cytosol (MAR06485)
   glutaryl-CoA [mitochondria] ⇌ glutaryl-CoA [cytosol]
   Genes: DBI
   Evidence: PMID 20511713, 11859412, 16908521, 8001684

431. Transport of Isovaleryl Coenzyme A from Mitochondria into Cytosol (MAR06593)
   isovaleryl-CoA [mitochondria] → isovaleryl-CoA [cytosol]
   Genes: DBI
   Evidence: PMID 20511713, 11859412, 16908521, 8001684

432. Uptake of Vaccenic Acid (MAR06604)
   ATP [cytosol] + cis-vaccenic acid [extracellular] + CoA [cytosol] → AMP [cytosol] + PPi [cytosol] + 11-Octadecenoyl Coenzyme A [cytosol]
   Genes: SLC27A5 or SLC27A6 or SLC27A1 or SLC27A2 or SLC27A3 or SLC27A4
   Evidence: PMID 16868315, 17901542, 16357361, 17495600

433. Transport of 3-Hydroxy-Octadecenoyl Carnitine into Extra Cellular Space (MAR06706)
   3-Hydroxy-Octadecenoyl Carnitine [cytosol] → 3-Hydroxy-Octadecenoyl Carnitine [extracellular]
   Evidence: PMID 19720082 Closed in the default model.

434. Activation of Succinate (MAR06846)
   ATP + CoA + succinate → AMP + PPi + succinyl-CoA  (cytosol)
   Evidence: PMID 16103133

435. Transport of Myristoyl Carnitine into Extra Cellular Space (MAR06853)
   tetradecenoylcarnitine(5) [cytosol] → tetradecenoylcarnitine(5) [extracellular]
   Evidence: PMID 19720082 Closed in the default model.

436. Transport of Tetradecenoyl Carnitine into Extra Cellular Space (MAR06857)
   Tetradecenoyl Carnitine [cytosol] → Tetradecenoyl Carnitine [extracellular]
   Evidence: PMID 19720082 Closed in the default model.

437. Acylcoa Hydrolase, Cis, Cis-11, 14-Eicosadienoyl Coenzyme A (MAR09948), EC 3.1.2.2
   (11Z,14Z)-eicosadienoyl-CoA + H2O → CoA + H+ + Cis,Cis-11,14-Eicosadienoic Acid  (cytosol)

438. Acylcoa Hydrolase, Cytosolic (MAR09949), EC 3.1.2.2
   H2O + hexanoyl-CoA → CoA + H+ + Hexanoate (N-C6:0)  (cytosol) Closed in the default model.

439. Hydrolysis of Tetradecadienoyl Coenzyme A to Cis-5, 8-Tetradecadienoic Acid (MAR09950), EC 3.1.2.2
   H2O + Tetradecadienoyl Coenzyme A → CoA + H+ + Cia-5,8, Tetradecadienoic Acid  (cytosol) Closed in the default model.

440. Hydrolysis of Fatty Acyl Coenzyme A (14:1) (MAR11294)
   H2O + Tetradecenoyl Coenzyme A (N-C14:1) → (9E)-tetradecenoic acid + CoA + H+  (cytosol)
   Genes: ACOT1

441. Formation of Hexanoic Acid (MAR11544)
   H2O + hexanoyl-CoA → CoA + H+ + hexanoic acid  (cytosol)
   Evidence: PMID 8371066

442. Formation of 5-Hydroxy-Hexanoate (MAR11545)
   H+ + hexanoic acid + NADPH + O2 → H2O + NADP+ + 5-Hydroxyhexanoic Acid  (cytosol)
   Evidence: PMID 8371066 Closed in the default model.

443. Formation of 7-Hydroxy-Octanoate (MAR11548)
   H+ + NADPH + O2 + octanoic acid → H2O + NADP+ + 7-Hydroxy-Octanoate  (cytosol)
   Evidence: PMID 8799296, 2094705 Closed in the default model.

444. Formation of Ethylmalonyl Coa (MAR11551)
   butyryl-CoA + CO2 → H+ + Ethylmalonyl Coenzyme A  (cytosol)
   Evidence: PMID 500826, 8283379, 22133302, 8725270 Closed in the default model.

445. Formation of Ethylmalonic Acid (MAR11552)
   H2O + Ethylmalonyl Coenzyme A → CoA + H+ + Ethylmalonic Acid  (cytosol)
   Evidence: PMID 500826, 8283379, 22133302, 8725270 Closed in the default model.

446. Formation of Methyl-Succinyl Coa (MAR11558), EC 1.1.1.27
   Ethylmalonyl Coenzyme A → Methyl-Succinyl Coenzyme A  (cytosol)
   Evidence: PMID 8799296, 2094705 Closed in the default model.

447. Formation of Methyl-Succinate (MAR11559)
   H2O + Methyl-Succinyl Coenzyme A → CoA + H+ + Methyl-Succinate  (cytosol)
   Evidence: PMID 8799296, 2094705 Closed in the default model.

448. Dehydrogenation of Heptadecanoyl Coa (MAR11744), EC 1.3.8.8
   FAD + heptadecanoyl-CoA → FADH2 + Trans-Delta-2-Heptadecanoyl Coenzyme A  (mitochondria)
   Genes: ACADL

449. Hydrolysis of Heptadecenoyl Coa (MAR11745), EC 3.1.2.2
   H2O + Trans-Delta-2-Heptadecanoyl Coenzyme A → CoA + H+ + Trans-Delta-2-Heptadecanoic Acid  (mitochondria)
   Genes: ACOT7 or ACOT8 or ACOT13 or ACOT2
   Evidence: PMID 11755680

450. Hydrolysis of Trans, Cis, Cis-2, 11, 14-Eicosatrienoyl Coenzyme A to Trans, Cis, Cis-2, 11, 14-Eicosatrienoic Acid (MAR11749), EC 3.1.2.2
   H2O + trans,cis,cis-2,11,14-eicosatrienoyl-CoA → CoA + H+ + Trans,Cis,Cis-2,11,14-Eicosatrienoic Acid  (cytosol)
   Genes: ACOT7 or ACOT13 or ACOT11 or ACOT1
   Evidence: PMID 11755680

451. Electron Transfer Flavoprotein (MAR00562)
   FADH2 + Electron Transfer Flavoprotein Oxidized → FAD + Electron Transfer Flavoprotein Reduced  (mitochondria)
   Genes: ETFB and ETFA
   Evidence: PMID 3170610, 7601336

452. Electron Transfer Flavoprotein-Ubiquinone Oxidoreductase (MAR00563), EC 1.5.5.1
   ubiquinone + Electron Transfer Flavoprotein Reduced → ubiquinol + Electron Transfer Flavoprotein Oxidized  (mitochondria)
   Genes: ETFDH
   Evidence: PMID 10444348, 12049629

453. Peroxisomal Acyl Coenzyme A Thioesterase (MAR01675)
   H2O + phytanoyl-CoA → CoA + H+ + Phytanate  (peroxisome)
   Genes: ACOT2
   Evidence: PMID 10944470

454. Fatty Acid Activation (C16Br), Peroxisomal (MAR05323)
   ATP + CoA + Phytanate → AMP + phytanoyl-CoA + PPi  (peroxisome)
   Genes: SLC27A2
   Evidence: PMID 11591435

Boundary reactions, extracellular, both ways: Cis,Cis-11,14-Eicosadienoic Acid.